Fatty Acid Degradation in Prevotella veroralis (metagenomic species pangenome msp_1808)
Subsystem of Gut microbiome atlas model msp_1808, a genome-scale metabolic model of Prevotella veroralis (metagenomic species pangenome msp_1808). It holds 9 reactions.
The model file names no subsystems; reactions are grouped by the subsystem or pathway that their identifiers have in BiGG, VMH, KEGG or MetaCyc, so a group may be only a fragment of its pathway.

1. Butanoyl-CoA:oxygen 2-oxidoreductase, EC 1.3.3.6, 1.3.99.2, 1.3.99.3, 1.3.99.-
   Crotonyl-CoA + FADH2 → FAD + Butyryl-CoA  (cytosol)

2. Palmitoyl-CoA:oxygen 2-oxidoreductase, EC 1.3.3.6, 1.3.99.3, 1.3.99.13, 1.3.99.-
   FADH2 + (2E)-Hexadecenoyl-CoA → FAD + Palmitoyl-CoA  (cytosol)

3. Glutaryl-CoA:(acceptor) 2,3-oxidoreductase (decarboxylating), EC 1.3.99.7
   CO2 + Crotonyl-CoA + FADH2 → FAD + H+ + Glutaryl-CoA  (cytosol)

4. Octanoyl-CoA:oxygen 2-oxidoreductase, EC 1.3.3.6, 1.3.99.3, 1.3.99.13, 1.3.99.-
   FADH2 + (2E)-Octenoyl-CoA → FAD + Octanoyl-CoA  (cytosol)

5. Lauroyl-CoA:(acceptor) 2,3-oxidoreductase, EC 1.3.3.6, 1.3.99.3, 1.3.99.13, 1.3.99.-
   FADH2 + (2E)-Dodecenoyl-CoA → FAD + Lauroyl-CoA  (cytosol)

6. Tetradecanoyl-CoA:(acceptor) 2,3-oxidoreductase, EC 1.3.3.6, 1.3.99.3, 1.3.99.13, 1.3.99.-
   FADH2 + (2E)-Tetradecenoyl-CoA → FAD + Myristoyl-CoA  (cytosol)

7. Hexanoyl-CoA:(acceptor) 2,3-oxidoreductase, EC 1.3.3.6, 1.3.99.2, 1.3.99.3, 1.3.99.13, 1.3.99.-
   FADH2 + (2E)-Hexenoyl-CoA → FAD + Hexanoyl-CoA  (cytosol)

8. Decanoyl-CoA:(acceptor) 2,3-oxidoreductase, EC 1.3.3.6, 1.3.99.3, 1.3.99.13, 1.3.99.-
   FADH2 + (2E)-Decenoyl-CoA → FAD + Decanoyl-CoA  (cytosol)

9. Rubredoxin:NAD+ oxidoreductase, EC 1.18.1.1, 1.18.1.4
   NAD + Reduced rubredoxin ⇌ NADH + H+ + Oxidized rubredoxin  (cytosol)